Lipids in Peptoniphilus obesi ph1
Subsystem of EMBL GEMs Peptoniphilus obesi ph1, a genome-scale metabolic model of Peptoniphilus obesi ph1. It holds 5 reactions and 3 genes.
The model file names no subsystems; reactions are grouped by the subsystem or pathway that their identifiers have in BiGG, VMH, KEGG or MetaCyc, so a group may be only a fragment of its pathway.

1. Acetyl CoA C acyltransferase  decanoyl CoA, EC 2.3.1.16
   Acetyl-CoA + Decanoyl CoA <-> 3-Oxododecanoyl-CoA + CoA  (cytosol)

2. Acetyl CoA C acyltransferase  dodecanoyl CoA
   Acetyl-CoA + Dodecanoyl CoA n C120CoA <-> 3-Oxotetradecanoyl-CoA + CoA  (cytosol)

3. Acyl CoA dehydrogenase  2 methylbutnoyl CoA, EC 1.3.99.2
   O2 + 2 2-Methylbutanoyl-CoA -> 2 H2O + 2 Trans-2-Methylbut-2-enoyl-CoA  (cytosol)
   Genes: WP_019133069.1

4. Acyl CoA dehydrogenase  decanoyl CoA, EC 1.1.1, 1.3.99.3
   NAD+ + Decanoyl CoA <-> Trans-Dec-2-enoyl-CoA + H+ + NADH  (cytosol)
   Genes: WP_019132725.1 or WP_019133066.1

5. Acyl CoA dehydrogenase  dodecanoyl CoA
   NAD+ + Dodecanoyl CoA n C120CoA <-> H+ + NADH + Trans Dodec 2 enoyl CoA  (cytosol)
   Genes: WP_019132725.1 or WP_019133066.1